beta-Alanine Metabolism (SMP0441021)

Organism: Selenomonas ruminantium AC2024
Category: Metabolite Pathway / Metabolic
Propagated by homology from SMP0000915

Description
Beta-Alanine metabolism starts as a product of aspartate metabolism. Aspartate is decarboxylated by aspartate 1-decarboxylase, releasing carbon dioxide and beta-alanine. Beta-Alanine is then metabolized through a pantothenate synthease resulting in pantothenic acid. Pantothenic acid then undergoes phosphorylation through an ATP-driven pantothenate kinase, resulting in D-4-phosphopantothenate. Pantothenate, vitamin B5, is a precursor for synthesis of 4'-phosphopantetheine moiety of coenzyme A and acyl carrier protein. Plants and microorganisms can synthesize pantothenate de novo, but animals must obtain it from diet. Enzymes of beta-alanine metabolism are targets for anti-microbial drugs.